Pathway: Lipopolysaccharide biosynthesis - Geobacter sp. 60473
KEGG pathway gec00540
Organism: Geobacter sp. 60473 (Prokaryotes > Bacteria > Thermodesulfobacteriota > Geobacter)
Genes are placed on KEGG's reference pathway by orthology. The organism may not use every step.
Only part of this genome's gene assignments is listed here.
Class: Metabolism > Glycan biosynthesis and metabolism

Lipopolysaccharide (LPS) is the major component of the outer membrane of Gram-negative bacteria consisting of three domains: a hydrophobic anchor called lipid A, a non-repeating core oligosaccharide (OS) and a repetitive glycan polymer called O-antigen or O-polysaccharide (O-PS). The enzymes for the biosynthesis of lipid A are well conserved among Gram-negative bacterial species. The core OS connecting lipid A with O-antigen is divided into inner and outer parts. Five core types, K-12 and R1-R4, are identified in Escherichia coli, with the common inner part composed of Kdo (ketodeoxyoctulosonic acid) and Hep (heptose) residues and the outer part made of various sugar residues. O-antigen is the most variable part used for serotyping of pathogenic Escherichia coli, where about 170 types are known. All three domains are involved in toxicity, pathogenicity, antimicrobial resistance and other activities.

KDO2-lipid A biosynthesis, Raetz pathway, LpxL-LpxM type (module M00060, partly present):
1) UDP-N-acetyl-alpha-D-glucosamine => UDP-3-O-(3-hydroxytetradecanoyl)-N-acetylglucosamine. (3R)-3-Hydroxytetradecanoyl-[acyl-carrier protein] + UDP-N-acetyl-alpha-D-glucosamine <=> Acyl-carrier protein + UDP-3-O-(3-hydroxytetradecanoyl)-N-acetylglucosamine (R04567, EC 2.3.1.129). Catalysed by UDP-N-acetylglucosamine acyltransferase: lpxA_1 (GEO60473_06930), lpxA_2 (GEO60473_18830).
2) UDP-3-O-(3-hydroxytetradecanoyl)-N-acetylglucosamine => UDP-3-O-(3-hydroxytetradecanoyl)-D-glucosamine. UDP-3-O-(3-hydroxytetradecanoyl)-N-acetylglucosamine + H2O <=> UDP-3-O-(3-hydroxytetradecanoyl)-D-glucosamine + Acetate (R04587, EC 3.5.1.108). Catalysed by UDP-3-O-[3-hydroxymyristoyl] N-acetylglucosamine deacetylase: lpxC (GEO60473_21590).
3) UDP-3-O-(3-hydroxytetradecanoyl)-D-glucosamine => UDP-2,3-bis(3-hydroxytetradecanoyl)glucosamine. UDP-3-O-(3-hydroxytetradecanoyl)-D-glucosamine + (3R)-3-Hydroxytetradecanoyl-[acyl-carrier protein] <=> UDP-2,3-bis(3-hydroxytetradecanoyl)glucosamine + Acyl-carrier protein (R04550, EC 2.3.1.191). Catalysed by UDP-3-O-[3-hydroxymyristoyl] glucosamine N-acyltransferase: lpxD (GEO60473_06910).
4) UDP-2,3-bis(3-hydroxytetradecanoyl)glucosamine => Lipid X. Reaction R04549.
5) UDP-2,3-bis(3-hydroxytetradecanoyl)glucosamine + Lipid X => Lipid A disaccharide. UDP-2,3-bis(3-hydroxytetradecanoyl)glucosamine + Lipid X <=> UDP + Lipid A disaccharide (R04606, EC 2.4.1.182). Catalysed by lipid-A-disaccharide synthase: lpxB (GEO60473_06960).
6) Lipid A disaccharide => 2,3,2'3'-Tetrakis(3-hydroxytetradecanoyl)-D-glucosaminyl-1,6-beta-D-glucosamine 1,4'-bisphosphate. ATP + Lipid A disaccharide <=> ADP + 2,3,2'3'-Tetrakis(3-hydroxytetradecanoyl)-D-glucosaminyl-1,6-beta-D-glucosamine 1,4'-bisphosphate (R04657, EC 2.7.1.130). Catalysed by tetraacyldisaccharide 4'-kinase: lpxK (GEO60473_06990).
7) 2,3,2'3'-Tetrakis(3-hydroxytetradecanoyl)-D-glucosaminyl-1,6-beta-D-glucosamine 1,4'-bisphosphate => 3-Deoxy-D-manno-octulosonyl-lipid IV(A). 2,3,2'3'-Tetrakis(3-hydroxytetradecanoyl)-D-glucosaminyl-1,6-beta-D-glucosamine 1,4'-bisphosphate + CMP-3-deoxy-D-manno-octulosonate <=> 3-Deoxy-D-manno-octulosonyl-lipid IV(A) + CMP (R04658, EC 2.4.99.12). Catalysed by 3-deoxy-D-manno-octulosonic-acid transferase: GEO60473_06980.
8) 3-Deoxy-D-manno-octulosonyl-lipid IV(A) => KDO2-lipid IVA. 3-Deoxy-D-manno-octulosonyl-lipid IV(A) + CMP-3-deoxy-D-manno-octulosonate <=> KDO2-lipid IVA + CMP (R05074, EC 2.4.99.13). Catalysed by 3-deoxy-D-manno-octulosonic-acid transferase: GEO60473_06980.
9) KDO2-lipid IVA => Lauroyl-KDO2-lipid IV(A). Reaction R05146.
10) Lauroyl-KDO2-lipid IV(A) => KDO2-lipid A. Reaction R05075.

Further reactions:
3-Deoxy-D-manno-octulosonyl-lipid IV(A) + CMP-3-deoxy-D-manno-octulosonate <=> Di[3-deoxy-D-manno-octulosonyl]-lipid IV(A) + CMP (R06285, EC 2.4.99.13). Catalysed by 3-deoxy-D-manno-octulosonic-acid transferase: GEO60473_06980.

Other genes on the map:
waaF (GEO60473_07010): lipopolysaccharide heptosyltransferase II [K02843; EC 2.4.99.24]
rfaQ (GEO60473_07050): lipopolysaccharide heptosyltransferase III [K02849; EC 2.4.99.25]
